Nucleotide interconversion in Staphylococcus aureus M0831
Subsystem of AGORA2 Staphylococcus aureus M0831, a genome-scale metabolic model of Staphylococcus aureus M0831, version 2.01. It holds 67 reactions and 31 genes.

1. 2,3-Cyclic UMP 3-nucleotidohydrolase (23PDE2), EC 3.1.4.16
   2,3-cyclic UMP(1-) + H2O => 3-UMP(2-) + H+  (cytosol)
   Genes: B464_RS05735 or B464_RS16460

2. 2,3-Cyclic CMP 3-nucleotidohydrolase (23PDE4), EC 3.1.4.16
   2,3-Cyclic CMP + H2O => 3-cmp + H+  (cytosol)
   Genes: B464_RS16460 or B464_RS05735

3. 2,3-Cyclic AMP 3-nucleotidohydrolase (23PDE7), EC 3.1.4.16
   2,3-Cyclic AMP + H2O => 3-AMP(2-) + H+  (cytosol)
   Genes: B464_RS16460 or B464_RS05735

4. 2,3-Cyclic GMP 3-nucleotidohydrolase (23PDE9), EC 3.1.4.16
   2,3-Cyclic GMP + H2O => 3-GMP + H+  (cytosol)
   Genes: B464_RS05735 or B464_RS16460

5. Adenylate Kinase (ADK1), EC 2.7.4.3
   AMP + ATP <=> 2 ADP  (cytosol)
   Genes: 1213728.3.1801_17.peg

6. adenylate kinase (Inorganic triphosphate) (ADK2), EC 2.7.4.3
   AMP + triphosphate(5-) <=> ADP + Diphosphate  (cytosol)
   Genes: B464_RS13140

7. Adentylate Kinase (GTP) (ADK3), EC 2.7.4.10, 2.7.4.4
   AMP + GTP <=> ADP + GDP  (cytosol)
   Genes: 1213728.3.1801_17.peg

8. Adenylate Cyclase (ADNCYC), EC 4.6.1.1
   ATP => 3,5-cyclic AMP(1-) + Diphosphate  (cytosol)
   Genes: B464_RS05635 or B464_RS05635

9. ADPribose Diphosphatase (ADPRDP), EC 3.6.1.13
   ADPribose + H2O => AMP + 2 H+ + alpha-D-Ribose 5-phosphate  (cytosol)
   Genes: B464_RS09065

10. 3, 5-Bisphosphate Nucleotidase (BPNT), EC 3.1.3.7, 3.1.3.97
   H2O + adenosine 3,5-bismonophosphate(4-) => AMP + phosphate  (cytosol)

11. ATPcytidine 5-Phosphotransferase (CYTDK1), EC 2.7.1.213, 2.7.1.48
   ATP + Cytidine => ADP + CMP + H+  (cytosol)
   Genes: B464_RS09625

12. cytidine kinase (GTP) (CYTDK2), EC 2.7.1.213, 2.7.1.48
   Cytidine + GTP => CMP + GDP + H+  (cytosol)
   Genes: B464_RS09625

13. Cytidylate Kinase (CMP) (CYTK1), EC 2.7.4.14, 2.7.4.25
   ATP + CMP <=> ADP + CDP  (cytosol)
   Genes: B464_RS08620

14. adenylate kinase (CTP) (ADK5)
   AMP + CTP <=> ADP + CDP  (cytosol)
   Genes: 1213728.3.1801_17.peg

15. Nucleoside-Diphosphate Kinase (ATP:CDP) (NDPK3), EC 2.7.4.6
   ATP + CDP <=> ADP + CTP  (cytosol)
   Genes: B464_RS08560

16. ribonucleoside-triphosphate reductase (CTP) (RNTR3), EC 1.17.4.2
   CTP + Reduced thioredoxin => dCTP + H2O + Oxidized thioredoxin  (cytosol)
   Genes: B464_RS15275

17. adenylate kinase (dCTP) (ADK8)
   AMP + dCTP <=> ADP + dCDP  (cytosol)
   Genes: 1213728.3.1801_17.peg

18. Cytidylate Kinase (dCMP) (CYTK2), EC 2.7.4.13, 2.7.4.14, 2.7.4.25
   ATP + dCMP <=> ADP + dCDP  (cytosol)
   Genes: B464_RS08620

19. Nucleoside-Diphosphate Kinase (ATP:dCDP) (NDPK7), EC 2.7.4.6
   ATP + dCDP <=> ADP + dCTP  (cytosol)
   Genes: B464_RS08560

20. Ribonucleoside-Diphosphate Reductase (CDP) (RNDR3), EC 1.17.4.1
   CDP + Reduced thioredoxin => dCDP + H2O + Oxidized thioredoxin  (cytosol)
   Genes: B464_RS04555 and B464_RS04560 and B464_RS04550

21. Deoxyuridine Kinase (ATP:Deoxyuridine) (DURIK1), EC 2.7.1.145, 2.7.1.21
   ATP + Deoxyuridine => ADP + dUMP + H+  (cytosol)
   Genes: B464_RS12510

22. Thymidylate Synthase (TMDS), EC 2.1.1.45
   dUMP + 5,10-Methylenetetrahydrofolate => 7,8-Dihydrofolate + dTMP  (cytosol)
   Genes: 1213728.3.943_20.peg

23. DTMP Kinase (DTMPK), EC 2.7.4.12, 2.7.4.13, 2.7.4.9
   ATP + dTMP => ADP + dTDP  (cytosol)
   Genes: B464_RS18385

24. adenylate kinase (dTTP) (ADK10)
   AMP + dTTP <=> ADP + dTDP  (cytosol)
   Genes: 1213728.3.1801_17.peg

25. Nucleoside-Diphosphate Kinase (ATP:dTDP) (NDPK4), EC 2.7.4.6
   ATP + dTDP <=> ADP + dTTP  (cytosol)
   Genes: B464_RS08560

26. Deoxyuridine Phosphorylase (DURIPP), EC 2.4.2.1, 2.4.2.2, 2.4.2.3, 2.4.2.4
   Deoxyuridine + phosphate <=> 2-Deoxy-D-ribose 1-phosphate + uracil  (cytosol)
   Genes: (B464_RS12615 or B464_RS16415) or B464_RS12600

27. Inosine hydrolase (INSH), EC 3.2.2.8
   H2O + Inosine => Hypoxanthine + D-ribose  (cytosol)
   Genes: B464_RS16960

28. Nucleoside-Diphosphate Kinase (ATP:GDP) (NDPK1), EC 2.7.4.6
   ATP + GDP <=> ADP + GTP  (cytosol)
   Genes: B464_RS08560

29. Nucleoside-Diphosphate Kinase (ATP:UDP) (NDPK2), EC 2.7.4.6
   ATP + UDP <=> ADP + UTP  (cytosol)
   Genes: 1213728.3.985_16.peg

30. CTP Synthase (NH3) (CTPS1), EC 6.3.4.2
   ATP + Ammonium + UTP => ADP + CTP + 2 H+ + phosphate  (cytosol)
   Genes: B464_RS12550

31. UTPcytidine 5-phosphotransferase (CYTDK4), EC 2.7.1.48
   Cytidine + UTP => CMP + H+ + UDP  (cytosol)
   Genes: B464_RS09625

32. ribonucleoside-triphosphate reductase (UTP) (RNTR4), EC 1.17.4.2
   Reduced thioredoxin + UTP => dUTP + H2O + Oxidized thioredoxin  (cytosol)
   Genes: B464_RS15275

33. adenylate kinase (dUTP) (ADK11)
   AMP + dUTP <=> ADP + dUDP  (cytosol)
   Genes: 1213728.3.1801_17.peg

34. Nucleoside-Diphosphate Kinase (ATP:dUDP) (NDPK6), EC 2.7.4.6
   ATP + dUDP <=> ADP + dUTP  (cytosol)
   Genes: B464_RS08560

35. Uridine triphosphate:AMP phosphotransferase (UTPATPT), EC 2.7.4.10
   AMP + UTP <=> ADP + UDP  (cytosol)
   Genes: 1213728.3.1801_17.peg

36. 5-Nucleotidase (AMP) (NTD7), EC 3.1.3.5
   AMP + H2O => Adenosine + phosphate  (cytosol)
   Genes: B464_RS19265 or B464_RS15930

37. Purine-Nucleoside Phosphorylase (Adenosine) (PUNP1), EC 2.4.2.1
   Adenosine + phosphate <=> Adenine + alpha-D-Ribose 1-phosphate  (cytosol)
   Genes: B464_RS16415 or B464_RS12615

38. Purine-Nucleoside Phosphorylase (Xanthosine) (PUNP7), EC 2.4.2.-, 2.4.2.1
   phosphate + xanthosine <=> alpha-D-Ribose 1-phosphate + Xanthine  (cytosol)
   Genes: B464_RS16415 or B464_RS12615

39. Ribonucleoside-Diphosphate Reductase (ADP) (RNDR1), EC 1.17.4.1
   ADP + Reduced thioredoxin => dADP + H2O + Oxidized thioredoxin  (cytosol)
   Genes: B464_RS04555 and B464_RS04550 and B464_RS04560

40. adenylate kinase (dATP) (ADK7)
   AMP + dATP <=> ADP + dADP  (cytosol)
   Genes: 1213728.3.1801_17.peg

41. guanylate kinase (GMPdATP) (GK2), EC 2.7.4.8
   dATP + GMP <=> dADP + GDP  (cytosol)
   Genes: B464_RS07040

42. Nucleoside-Diphosphate Kinase (ATP:dADP) (NDPK8), EC 2.7.4.6
   ATP + dADP <=> ADP + dATP  (cytosol)
   Genes: B464_RS08560

43. ATP:AMP Phosphotransferase Ec:2.7.4.11 (r0345)
   ATP + dAMP(2-) <=> ADP + dADP  (cytosol)
   Genes: B464_RS13140

44. Ribonucleoside-Diphosphate Reductase (GDP) (RNDR2), EC 1.17.4.1
   GDP + Reduced thioredoxin => dGDP + H2O + Oxidized thioredoxin  (cytosol)
   Genes: B464_RS04550 and B464_RS04560 and B464_RS04555

45. adenylate kinase (dGTP) (ADK9)
   AMP + dGTP <=> ADP + dGDP  (cytosol)
   Genes: 1213728.3.1801_17.peg

46. Deoxyguanylate Kinase (dGMP:ATP) (DGK1), EC 2.7.4.12, 2.7.4.13, 2.7.4.8
   ATP + dGMP <=> ADP + dGDP  (cytosol)
   Genes: B464_RS07040

47. Nucleoside-Diphosphate Kinase (ATP:dGDP) (NDPK5), EC 2.7.4.6
   ATP + dGDP <=> ADP + dGTP  (cytosol)
   Genes: B464_RS08560

48. Ribonucleoside-Diphosphate Reductase (UDP) (RNDR4), EC 1.17.4.1
   Reduced thioredoxin + UDP => dUDP + H2O + Oxidized thioredoxin  (cytosol)
   Genes: B464_RS04560 and B464_RS04550 and B464_RS04555

49. ribonucleoside-triphosphate reductase (ATP) (RNTR1), EC 1.17.4.2
   ATP + Reduced thioredoxin => dATP + H2O + Oxidized thioredoxin  (cytosol)
   Genes: B464_RS15275

50. ribonucleoside-triphosphate reductase (GTP) (RNTR2), EC 1.17.4.2
   GTP + Reduced thioredoxin => dGTP + H2O + Oxidized thioredoxin  (cytosol)
   Genes: B464_RS15275

51. Thymidine Kinase (ATP:Thymidine) (TMDK1), EC 2.7.1.145, 2.7.1.21
   ATP + Thymidine => ADP + dTMP + H+  (cytosol)
   Genes: B464_RS12510

52. uridylate kinase (UMP) (URIDK1), EC 2.7.4.22
   ATP + UMP => ADP + UDP  (cytosol)

53. Adenylosuccinate Synthase (ADSS), EC 6.3.4.4
   L-aspartate + GTP + IMP => N6-(1,2-Dicarboxyethyl)-AMP + GDP + 2 H+ + phosphate  (cytosol)
   Genes: 1213728.3.2303.peg

54. ITPcytidine 5-phosphotransferase (CYTDK3), EC 2.7.4.14
   Cytidine + ITP(3-) => CMP + H+ + IDP(3-)  (cytosol)
   Genes: B464_RS08620

55. Nucleoside-Diphosphate Kinase (ATP:IDP) (NDPK9), EC 2.7.4.6
   ATP + IDP(3-) <=> ADP + ITP(3-)  (cytosol)
   Genes: B464_RS08560

56. Deoxyadenosine Kinase (DADNK), EC 2.7.1.145, 2.7.1.74, 2.7.1.76
   ATP + 2-deoxyadenosine => ADP + dAMP(2-) + H+  (cytosol)
   Genes: (B464_RS03580 or B464_RS03575) and (B464_RS03575 or B464_RS03580)

57. 5-Nucleotidase (dAMP) (NTD6), EC 3.1.3.5, 3.1.3.89
   dAMP(2-) + H2O => 2-deoxyadenosine + phosphate  (cytosol)
   Genes: B464_RS15930 or B464_RS19265

58. Guanylate Kinase (GMP:ATP) (GK1), EC 2.7.4.8
   ATP + GMP <=> ADP + GDP  (cytosol)
   Genes: B464_RS07040

59. GMP Reductase (GMPR), EC 1.7.1.7
   GMP + 2 H+ + NADPH => IMP + NADP+ + Ammonium  (cytosol)
   Genes: 1213728.3.852.peg

60. IMP Dehydrogenase (IMPD), EC 1.1.1.205
   H2O + IMP + NAD+ => H+ + NADH + Xanthosine 5-phosphate  (cytosol)
   Genes: 1213728.3.2681_21.peg

61. GMP Synthase (GMPS2), EC 6.3.5.2
   ATP + L-glutamine + H2O + Xanthosine 5-phosphate => AMP + L-glutamate + GMP + 2 H+ + Diphosphate  (cytosol)
   Genes: 1213728.3.2680_17.peg

62. 5-Nucleotidase (GMP) (NTD9), EC 3.1.3.5
   GMP + H2O => Guanosine + phosphate  (cytosol)
   Genes: B464_RS19265 or B464_RS15930

63. Guanosine ribohydrolase (GNNUC), EC 3.2.2.1
   Guanosine + H2O => Guanine + D-ribose  (cytosol)
   Genes: B464_RS16960

64. 5-Nucleotidase (XMP) (NTD10), EC 3.1.3.5
   H2O + Xanthosine 5-phosphate => phosphate + xanthosine  (cytosol)
   Genes: B464_RS19265 or B464_RS15930

65. Xanthosine hydrolase (XTSNH), EC 3.2.2.8
   H2O + xanthosine => D-ribose + Xanthine  (cytosol)
   Genes: B464_RS16960

66. 5-Nucleotidase (dGMP) (NTD8), EC 3.1.3.5, 3.1.3.89
   dGMP + H2O => Deoxyguanosine + phosphate  (cytosol)
   Genes: B464_RS19265 or B464_RS15930

67. ATP:Deoxyguanosine 5-Phosphotransferase (r0456), EC 2.7.1.113
   ATP + Deoxyguanosine => ADP + dGMP + H+  (cytosol)
   Genes: (B464_RS03575 or B464_RS03580) and (B464_RS03580 or B464_RS03575)